Fatty acid synthesis in Brevibacillus brevis NBRC 100599 (part 1 of 2)
Subsystem of AGORA2 Brevibacillus brevis NBRC 100599, a genome-scale metabolic model of Brevibacillus brevis NBRC 100599, version 2.01. It holds 152 reactions and 54 genes.

1. 3-oxoacyl-[acyl-carrier-protein] synthase (n-C12:1) (3OAS121), EC 2.3.1.41
   cis-dec-3-enoyl-[acyl-carrier protein] (n-C10:1) + proton + Malonyl-[acyl-carrier protein] -> 3-oxo-cis-dodec-5-enoyl-[acyl-carrier protein] + acyl carrier protein + Carbon dioxide  (cytosol)

2. 3-oxoacyl-[acyl-carrier-protein] synthase (n-C16:1) (3OAS161), EC 2.3.1.41
   proton + Malonyl-[acyl-carrier protein] + cis-tetradec-7-enoyl-[acyl-carrier protein] (n-C14:1) -> 3-oxo-cis-palm-9-eoyl-[acyl-carrier protein] + acyl carrier protein + Carbon dioxide  (cytosol)

3. 3-oxoacyl-[acyl-carrier-protein] synthase (n-C18:1) (3OAS181), EC 2.3.1.41
   proton + cis-hexadec-9-enoyl-[acyl-carrier protein] (n-C16:1) + Malonyl-[acyl-carrier protein] -> 3-oxo-cis-vacc-11-enoyl-[acyl-carrier protein] + acyl carrier protein + Carbon dioxide  (cytosol)

4. 2-methylpropionyl-ACPmalonyl-[acyl-carrier-protein] C-acyltransferase (decarboxylating) (3OAS2M3), EC 2.3.1.41
   2-methylpropionyl-ACP,isobutyryl-ACP + proton + Malonyl-[acyl-carrier protein] -> 4-methyl-3-oxo-pentanoyl-ACP + acyl carrier protein + Carbon dioxide  (cytosol)
   Genes: (g.1051.peg.2290 or g.1051.peg.3422) and (g.1051.peg.1772 or g.1051.peg.920 or g.1051.peg.2196)

5. 4-methyl-3-oxo-pentanoyl-ACPNADP+ oxidoreductase (3OAR4M5), EC 1.1.1.100
   4-methyl-3-oxo-pentanoyl-ACP + proton + Nicotinamide adenine dinucleotide phosphate - reduced <-> 4-methyl-3-hydroxy-pentanoyl-ACP + Nicotinamide adenine dinucleotide phosphate  (cytosol)
   Genes: g.1051.peg.5834 or g.1051.peg.2421 or g.1051.peg.1680 or g.1051.peg.4440 or g.1051.peg.5833 or g.1051.peg.4884 or g.1051.peg.466 or g.1051.peg.2507 or g.1051.peg.3243 or g.1051.peg.1197 or g.1051.peg.2486

6. 3-methylbutanoyl-ACPmalonyl-[acyl-carrier-protein] C-acyltransferase (decarboxylating) (3OAS3M4), EC 2.3.1.41
   3-methylbutanoyl-ACP,isovaleryl-ACP + proton + Malonyl-[acyl-carrier protein] -> 5-methyl-3-oxo-hexanoyl-ACP + acyl carrier protein + Carbon dioxide  (cytosol)
   Genes: (g.1051.peg.3422 or g.1051.peg.2290) and (g.1051.peg.920 or g.1051.peg.1772 or g.1051.peg.2196)

7. 5-methyl-3-oxo-hexanoyl-ACPNADP+ oxidoreductase (3OAR5M6), EC 1.1.1.100
   5-methyl-3-oxo-hexanoyl-ACP + proton + Nicotinamide adenine dinucleotide phosphate - reduced <-> 5-methyl-3-hydroxy-hexanoyl-ACP + Nicotinamide adenine dinucleotide phosphate  (cytosol)
   Genes: g.1051.peg.5833 or g.1051.peg.4440 or g.1051.peg.4884 or g.1051.peg.1680 or g.1051.peg.2421 or g.1051.peg.5834 or g.1051.peg.2486 or g.1051.peg.1197 or g.1051.peg.466 or g.1051.peg.2507 or g.1051.peg.3243

8. 5-methyl-3-hydroxy-hexanoyl-ACP hydro-lyase (3HAD5M6), EC 4.2.1.59
   5-methyl-3-hydroxy-hexanoyl-ACP -> 5-methyl-trans-hex-2-enoyl-ACP + Water  (cytosol)

9. 5mthex2eACP[c][e]:nad[c]P+ oxidoreductase (A-specific) (EAR5M6), EC 1.3.1.10
   5-methyl-trans-hex-2-enoyl-ACP + proton + Nicotinamide adenine dinucleotide phosphate - reduced -> 5-methyl-hexanoyl-ACP + Nicotinamide adenine dinucleotide phosphate  (cytosol)
   Genes: g.1051.peg.960

10. 5-methyl-hexanoyl-ACPmalonyl-[acyl-carrier-protein] C-acyltransferase (decarboxylating) (3OAS5M6), EC 2.3.1.41
   5-methyl-hexanoyl-ACP + proton + Malonyl-[acyl-carrier protein] -> 7-methyl-3-oxo-octanoyl-ACP + acyl carrier protein + Carbon dioxide  (cytosol)
   Genes: (g.1051.peg.1772 or g.1051.peg.920 or g.1051.peg.2196) and (g.1051.peg.3422 or g.1051.peg.2290)

11. 7-methyl-3-oxo-octanoyl-ACPNADP+ oxidoreductase (3OAR7M8), EC 1.1.1.100
   7-methyl-3-oxo-octanoyl-ACP + proton + Nicotinamide adenine dinucleotide phosphate - reduced <-> 7-methyl-3-hydroxy-octanoyl-ACP + Nicotinamide adenine dinucleotide phosphate  (cytosol)
   Genes: g.1051.peg.2486 or g.1051.peg.1197 or g.1051.peg.3243 or g.1051.peg.466 or g.1051.peg.2507 or g.1051.peg.4884 or g.1051.peg.5833 or g.1051.peg.4440 or g.1051.peg.1680 or g.1051.peg.2421 or g.1051.peg.5834

12. 7-methyl-3-hydroxy-octanoyl-ACP hydro-lyase (3HAD7M8), EC 4.2.1.59
   7-methyl-3-hydroxy-octanoyl-ACP -> 7-methyl-trans-oct-2-enoyl-ACP + Water  (cytosol)

13. 7mtoct2eACP[c][e]:nad[c]P+ oxidoreductase (A-specific) (EAR7M8), EC 1.3.1.10
   7-methyl-trans-oct-2-enoyl-ACP + proton + Nicotinamide adenine dinucleotide phosphate - reduced -> 7-methyl-octanoyl-ACP + Nicotinamide adenine dinucleotide phosphate  (cytosol)
   Genes: g.1051.peg.960

14. 7-methyl-octanoyl-ACPmalonyl-[acyl-carrier-protein] C-acyltransferase (decarboxylating) (3OAS7M8), EC 2.3.1.41
   7-methyl-octanoyl-ACP + proton + Malonyl-[acyl-carrier protein] -> 9-methyl-3-oxo-decanoyl-ACP + acyl carrier protein + Carbon dioxide  (cytosol)
   Genes: (g.1051.peg.2290 or g.1051.peg.3422) and (g.1051.peg.2196 or g.1051.peg.1772 or g.1051.peg.920)

15. 9-methyl-3-oxo-decanoyl-ACPNADP+ oxidoreductase (3OAR9M10), EC 1.1.1.100
   9-methyl-3-oxo-decanoyl-ACP + proton + Nicotinamide adenine dinucleotide phosphate - reduced <-> 9-methyl-3-hydroxy-decanoyl-ACP + Nicotinamide adenine dinucleotide phosphate  (cytosol)
   Genes: g.1051.peg.2421 or g.1051.peg.5834 or g.1051.peg.4884 or g.1051.peg.5833 or g.1051.peg.4440 or g.1051.peg.1680 or g.1051.peg.1197 or g.1051.peg.2507 or g.1051.peg.466 or g.1051.peg.3243 or g.1051.peg.2486

16. 9-methyl-3-hydroxy-decanoyl-ACP hydro-lyase (3HAD9M10), EC 4.2.1.59
   9-methyl-3-hydroxy-decanoyl-ACP -> 9-methyl-trans-dec-2-enoyl-ACP + Water  (cytosol)

17. 9mtdec2eACP[c][e]:nad[c]P+ oxidoreductase (A-specific (EAR9M10), EC 1.3.1.10
   9-methyl-trans-dec-2-enoyl-ACP + proton + Nicotinamide adenine dinucleotide phosphate - reduced -> 9-methyl-decanoyl-ACP + Nicotinamide adenine dinucleotide phosphate  (cytosol)
   Genes: g.1051.peg.960

18. 9-methyl-decanoyl-ACPmalonyl-[acyl-carrier-protein] C-acyltransferase (decarboxylating) (3OAS9M10), EC 2.3.1.41
   9-methyl-decanoyl-ACP + proton + Malonyl-[acyl-carrier protein] -> 11-methyl-3-oxo-dodecanoyl-ACP + acyl carrier protein + Carbon dioxide  (cytosol)
   Genes: (g.1051.peg.2196 or g.1051.peg.920 or g.1051.peg.1772) and (g.1051.peg.2290 or g.1051.peg.3422)

19. 11-methyl-3-oxo-dodecanoyl-ACPNADP+ oxidoreductase (3OAR11M12), EC 1.1.1.100
   11-methyl-3-oxo-dodecanoyl-ACP + proton + Nicotinamide adenine dinucleotide phosphate - reduced <-> 11-methyl-3-hydroxy-dodecanoyl-ACP + Nicotinamide adenine dinucleotide phosphate  (cytosol)
   Genes: g.1051.peg.2486 or g.1051.peg.2507 or g.1051.peg.466 or g.1051.peg.3243 or g.1051.peg.1197 or g.1051.peg.1680 or g.1051.peg.5833 or g.1051.peg.4440 or g.1051.peg.4884 or g.1051.peg.5834 or g.1051.peg.2421

20. 11-methyl-3-hydroxy-dodecanoyl-ACP hydro-lyase (3HAD11M12), EC 4.2.1.59
   11-methyl-3-hydroxy-dodecanoyl-ACP -> 11-methyl-trans-dodec-2-enoyl-ACP + Water  (cytosol)

21. 11mtddec2eACP[c][e]:nad[c]P+ oxidoreductase (A-specific) (EAR11M12), EC 1.3.1.10
   11-methyl-trans-dodec-2-enoyl-ACP + proton + Nicotinamide adenine dinucleotide phosphate - reduced -> 11-methyl-dodecanoyl-ACP + Nicotinamide adenine dinucleotide phosphate  (cytosol)
   Genes: g.1051.peg.960

22. 11-methyl-dodecanoyl-ACPmalonyl-[acyl-carrier-protein] C-acyltransferase (decarboxylating) (3OAS11M12), EC 2.3.1.41
   11-methyl-dodecanoyl-ACP + proton + Malonyl-[acyl-carrier protein] -> 13-methyl-3-oxo-tetra-decanoyl-ACP + acyl carrier protein + Carbon dioxide  (cytosol)
   Genes: (g.1051.peg.3422 or g.1051.peg.2290) and (g.1051.peg.920 or g.1051.peg.1772 or g.1051.peg.2196)

23. 13-methyl-3-oxo-tetra-decanoyl-ACPNADP+ oxidoreductase (3OAR13M14), EC 1.1.1.100
   13-methyl-3-oxo-tetra-decanoyl-ACP + proton + Nicotinamide adenine dinucleotide phosphate - reduced <-> 13-methyl-3-hydroxy-tetra-decanoyl-ACP + Nicotinamide adenine dinucleotide phosphate  (cytosol)
   Genes: g.1051.peg.2421 or g.1051.peg.5834 or g.1051.peg.5833 or g.1051.peg.4440 or g.1051.peg.4884 or g.1051.peg.1680 or g.1051.peg.1197 or g.1051.peg.466 or g.1051.peg.2507 or g.1051.peg.3243 or g.1051.peg.2486

24. 13-methyl-3-hydroxy-tetra-decanoyl-ACP hydro-lyase (3HAD13M14), EC 4.2.1.59
   13-methyl-3-hydroxy-tetra-decanoyl-ACP -> 13-methyl-trans-tetra-dec-2-enoyl-ACP + Water  (cytosol)

25. 13mtmrs2eACP[c][e]:nad[c]P+ oxidoreductase (A-specific) (EAR13M14), EC 1.3.1.10
   13-methyl-trans-tetra-dec-2-enoyl-ACP + proton + Nicotinamide adenine dinucleotide phosphate - reduced -> 13-methyl-tetra-decanoyl-ACP + Nicotinamide adenine dinucleotide phosphate  (cytosol)
   Genes: g.1051.peg.960

26. 13-methyl-tetra-decanoyl-ACPmalonyl-[acyl-carrier-protein] C-acyltransferase (decarboxylating) (3OAS13M14), EC 2.3.1.41
   13-methyl-tetra-decanoyl-ACP + proton + Malonyl-[acyl-carrier protein] -> 15-methyl-3-oxo-hexa-decanoyl-ACP + acyl carrier protein + Carbon dioxide  (cytosol)
   Genes: (g.1051.peg.2196 or g.1051.peg.920 or g.1051.peg.1772) and (g.1051.peg.3422 or g.1051.peg.2290)

27. 15-methyl-3-oxo-hexa-decanoyl-ACPNADP+ oxidoreductase (3OAR15M16), EC 1.1.1.100
   15-methyl-3-oxo-hexa-decanoyl-ACP + proton + Nicotinamide adenine dinucleotide phosphate - reduced <-> 15-methyl-3-hydroxy-hexa-decanoyl-ACP + Nicotinamide adenine dinucleotide phosphate  (cytosol)
   Genes: g.1051.peg.2421 or g.1051.peg.5834 or g.1051.peg.4440 or g.1051.peg.5833 or g.1051.peg.4884 or g.1051.peg.1680 or g.1051.peg.1197 or g.1051.peg.466 or g.1051.peg.2507 or g.1051.peg.3243 or g.1051.peg.2486

28. 15-methyl-3-hydroxy-hexa-decanoyl-ACP hydro-lyase (3HAD15M16), EC 4.2.1.59
   15-methyl-3-hydroxy-hexa-decanoyl-ACP -> 15-methyl-trans-hexa-dec-2-enoyl-ACP + Water  (cytosol)

29. 15mtpalm2eACP[c][e]:nad[c]P+ oxidoreductase (A-specific) (EAR15M16), EC 1.3.1.10
   15-methyl-trans-hexa-dec-2-enoyl-ACP + proton + Nicotinamide adenine dinucleotide phosphate - reduced -> 15-methyl-hexa-decanoyl-ACP + Nicotinamide adenine dinucleotide phosphate  (cytosol)
   Genes: g.1051.peg.960

30. 15-methyl-trans-hexa-dec-2-enoyl-ACPNAD+ oxidoreductase (A-specific) (EAR15M16x), EC 1.3.1.9
   15-methyl-trans-hexa-dec-2-enoyl-ACP + proton + Nicotinamide adenine dinucleotide - reduced -> 15-methyl-hexa-decanoyl-ACP + Nicotinamide adenine dinucleotide  (cytosol)
   Genes: g.1051.peg.3712

31. 13-methyl-trans-tetra-dec-2-enoyl-ACPNAD+ oxidoreductase (A-specific) (EAR13M14x), EC 1.3.1.9
   13-methyl-trans-tetra-dec-2-enoyl-ACP + proton + Nicotinamide adenine dinucleotide - reduced -> 13-methyl-tetra-decanoyl-ACP + Nicotinamide adenine dinucleotide  (cytosol)
   Genes: g.1051.peg.3712

32. 11-methyl-trans-dodec-2-enoyl-ACPNAD+ oxidoreductase (A-specific) (EAR11M12x), EC 1.3.1.9
   11-methyl-trans-dodec-2-enoyl-ACP + proton + Nicotinamide adenine dinucleotide - reduced -> 11-methyl-dodecanoyl-ACP + Nicotinamide adenine dinucleotide  (cytosol)
   Genes: g.1051.peg.3712

33. 9-methyl-trans-dec-2-enoyl-ACPNAD+ oxidoreductase (A-specific) (EAR9M10x), EC 1.3.1.9
   9-methyl-trans-dec-2-enoyl-ACP + proton + Nicotinamide adenine dinucleotide - reduced -> 9-methyl-decanoyl-ACP + Nicotinamide adenine dinucleotide  (cytosol)
   Genes: g.1051.peg.3712

34. 7-methyl-trans-oct-2-enoyl-ACPNAD+ oxidoreductase (A-specific) (EAR7M8x), EC 1.3.1.9
   7-methyl-trans-oct-2-enoyl-ACP + proton + Nicotinamide adenine dinucleotide - reduced -> 7-methyl-octanoyl-ACP + Nicotinamide adenine dinucleotide  (cytosol)
   Genes: g.1051.peg.3712

35. 5-methyl-trans-hex-2-enoyl-ACPNAD+ oxidoreductase (A-specific) (EAR5M6x), EC 1.3.1.9
   5-methyl-trans-hex-2-enoyl-ACP + proton + Nicotinamide adenine dinucleotide - reduced -> 5-methyl-hexanoyl-ACP + Nicotinamide adenine dinucleotide  (cytosol)
   Genes: g.1051.peg.3712

36. 4-methyl-3-oxo-hexanoyl-ACPmalonyl-[acyl-carrier-protein] C-acyltransferase (decarboxylating) (3OAS4M3O6), EC 2.3.1.41
   2-methylbutanoyl-ACP,2-methylbutyryl-ACP + proton + Malonyl-[acyl-carrier protein] -> 4-methyl-3-oxo-hexanoyl-ACP + acyl carrier protein + Carbon dioxide  (cytosol)
   Genes: (g.1051.peg.2290 or g.1051.peg.3422) and (g.1051.peg.920 or g.1051.peg.1772 or g.1051.peg.2196)

37. 4-methyl-3-oxo-hexanoyl-ACPNADP+ oxidoreductase (3OAR4M6), EC 1.1.1.100
   4-methyl-3-oxo-hexanoyl-ACP + proton + Nicotinamide adenine dinucleotide phosphate - reduced <-> 4-methyl-3-hydroxy-hexanoyl-ACP + Nicotinamide adenine dinucleotide phosphate  (cytosol)
   Genes: g.1051.peg.2507 or g.1051.peg.466 or g.1051.peg.3243 or g.1051.peg.1197 or g.1051.peg.2486 or g.1051.peg.5834 or g.1051.peg.2421 or g.1051.peg.1680 or g.1051.peg.5833 or g.1051.peg.4884 or g.1051.peg.4440

38. 4-methyl-3-hydroxy-hexanoyl-ACP hydro-lyase (3HAD4M6), EC 4.2.1.59
   4-methyl-3-hydroxy-hexanoyl-ACP -> 4-methyl-trans-hex-2-enoyl-ACP + Water  (cytosol)

39. 4mthex2eACP[c][e]:nad[c]P+ oxidoreductase (A-specific) (EAR4M6), EC 1.3.1.10
   4-methyl-trans-hex-2-enoyl-ACP + proton + Nicotinamide adenine dinucleotide phosphate - reduced -> 4-methyl-hexanoyl-ACP + Nicotinamide adenine dinucleotide phosphate  (cytosol)
   Genes: g.1051.peg.960

40. 4-methyl-hexanoyl-ACPmalonyl-[acyl-carrier-protein] C-acyltransferase (decarboxylating) (3OAS4M6), EC 2.3.1.41
   4-methyl-hexanoyl-ACP + proton + Malonyl-[acyl-carrier protein] -> 6-methyl-3-oxo-octanoyl-ACP + acyl carrier protein + Carbon dioxide  (cytosol)
   Genes: (g.1051.peg.2290 or g.1051.peg.3422) and (g.1051.peg.2196 or g.1051.peg.1772 or g.1051.peg.920)

41. 6-methyl-3-oxo-octanoyl-ACPNADP+ oxidoreductase (3OAR6M8), EC 1.1.1.100
   6-methyl-3-oxo-octanoyl-ACP + proton + Nicotinamide adenine dinucleotide phosphate - reduced <-> 6-methyl-3-hydroxy-octanoyl-ACP + Nicotinamide adenine dinucleotide phosphate  (cytosol)
   Genes: g.1051.peg.2486 or g.1051.peg.3243 or g.1051.peg.466 or g.1051.peg.2507 or g.1051.peg.1197 or g.1051.peg.1680 or g.1051.peg.4440 or g.1051.peg.5833 or g.1051.peg.4884 or g.1051.peg.5834 or g.1051.peg.2421

42. 6-methyl-3-hydroxy-octanoyl-ACP hydro-lyase (3HAD6M8), EC 4.2.1.59
   6-methyl-3-hydroxy-octanoyl-ACP -> 6-methyl-trans-oct-2-enoyl-ACP + Water  (cytosol)

43. 6mtoct2eACP[c][e]:nad[c]P+ oxidoreductase (A-specific) (EAR6M8), EC 1.3.1.10
   6-methyl-trans-oct-2-enoyl-ACP + proton + Nicotinamide adenine dinucleotide phosphate - reduced -> 6-methyl-octanoyl-ACP + Nicotinamide adenine dinucleotide phosphate  (cytosol)
   Genes: g.1051.peg.960

44. 6-methyl-octanoyl-ACPmalonyl-[acyl-carrier-protein] C-acyltransferase (decarboxylating) (3OAS6M8), EC 2.3.1.41
   6-methyl-octanoyl-ACP + proton + Malonyl-[acyl-carrier protein] -> 8-methyl-3-oxo-decanoyl-ACP + acyl carrier protein + Carbon dioxide  (cytosol)
   Genes: (g.1051.peg.920 or g.1051.peg.1772 or g.1051.peg.2196) and (g.1051.peg.3422 or g.1051.peg.2290)

45. 8-methyl-3-oxo-decanoyl-ACPNADP+ oxidoreductase (3OAR8M10), EC 1.1.1.100
   8-methyl-3-oxo-decanoyl-ACP + proton + Nicotinamide adenine dinucleotide phosphate - reduced <-> 8-methyl-3-hydroxy-decanoyl-ACP + Nicotinamide adenine dinucleotide phosphate  (cytosol)
   Genes: g.1051.peg.1680 or g.1051.peg.4884 or g.1051.peg.5833 or g.1051.peg.4440 or g.1051.peg.5834 or g.1051.peg.2421 or g.1051.peg.2486 or g.1051.peg.3243 or g.1051.peg.2507 or g.1051.peg.466 or g.1051.peg.1197

46. 8-methyl-3-hydroxy-decanoyl-ACP hydro-lyase (3HAD8M10), EC 4.2.1.59
   8-methyl-3-hydroxy-decanoyl-ACP -> 8-methyl-trans-dec-2-enoyl-ACP + Water  (cytosol)

47. 8mtdec2eACP[c][e]:nad[c]P+ oxidoreductase (A-specific) (EAR8M10), EC 1.3.1.10
   8-methyl-trans-dec-2-enoyl-ACP + proton + Nicotinamide adenine dinucleotide phosphate - reduced -> 8-methyl-decanoyl-ACP + Nicotinamide adenine dinucleotide phosphate  (cytosol)
   Genes: g.1051.peg.960

48. 8-methyl-decanoyl-ACPmalonyl-[acyl-carrier-protein] C-acyltransferase (decarboxylating) (3OAS8M10), EC 2.3.1.41
   8-methyl-decanoyl-ACP + proton + Malonyl-[acyl-carrier protein] -> 10-methyl-3-oxo-dodecanoyl-ACP + acyl carrier protein + Carbon dioxide  (cytosol)
   Genes: (g.1051.peg.1772 or g.1051.peg.920 or g.1051.peg.2196) and (g.1051.peg.2290 or g.1051.peg.3422)

49. 10-methyl-3-oxo-dodecanoyl-ACPNADP+ oxidoreductase (3OAR10M12), EC 1.1.1.100
   10-methyl-3-oxo-dodecanoyl-ACP + proton + Nicotinamide adenine dinucleotide phosphate - reduced <-> 10-methyl-3-hydroxy-dodecanoyl-ACP + Nicotinamide adenine dinucleotide phosphate  (cytosol)
   Genes: g.1051.peg.2486 or g.1051.peg.466 or g.1051.peg.2507 or g.1051.peg.3243 or g.1051.peg.1197 or g.1051.peg.1680 or g.1051.peg.5833 or g.1051.peg.4440 or g.1051.peg.4884 or g.1051.peg.5834 or g.1051.peg.2421

50. 10-methyl-3-hydroxy-dodecanoyl-ACP hydro-lyase (3HAD10M12), EC 4.2.1.59
   10-methyl-3-hydroxy-dodecanoyl-ACP -> 10-methyl-trans-dodec-2-enoyl-ACP + Water  (cytosol)

51. 10mtddec2eACP[c][e]:nad[c]P+ oxidoreductase (A-specific) (EAR10M12), EC 1.3.1.10
   10-methyl-trans-dodec-2-enoyl-ACP + proton + Nicotinamide adenine dinucleotide phosphate - reduced -> 10-methyl-dodecanoyl-ACP + Nicotinamide adenine dinucleotide phosphate  (cytosol)
   Genes: g.1051.peg.960

52. 10-methyl-dodecanoyl-ACPmalonyl-[acyl-carrier-protein] C-acyltransferase (decarboxylating) (3OAS10M12), EC 2.3.1.41
   10-methyl-dodecanoyl-ACP + proton + Malonyl-[acyl-carrier protein] -> 12-methyl-3-oxo-tetra-decanoyl-ACP + acyl carrier protein + Carbon dioxide  (cytosol)
   Genes: (g.1051.peg.2290 or g.1051.peg.3422) and (g.1051.peg.2196 or g.1051.peg.1772 or g.1051.peg.920)

53. 12-methyl-3-oxo-tetra-decanoyl-ACPNADP+ oxidoreductase (3OAR12M14), EC 1.1.1.100
   12-methyl-3-oxo-tetra-decanoyl-ACP + proton + Nicotinamide adenine dinucleotide phosphate - reduced <-> 12-methyl-3-hydroxy-tetra-decanoyl-ACP + Nicotinamide adenine dinucleotide phosphate  (cytosol)
   Genes: g.1051.peg.1197 or g.1051.peg.3243 or g.1051.peg.466 or g.1051.peg.2507 or g.1051.peg.2486 or g.1051.peg.2421 or g.1051.peg.5834 or g.1051.peg.5833 or g.1051.peg.4440 or g.1051.peg.4884 or g.1051.peg.1680

54. 12-methyl-3-hydroxy-tetra-decanoyl-ACP hydro-lyase (3HAD12M14), EC 4.2.1.59
   12-methyl-3-hydroxy-tetra-decanoyl-ACP -> 12-methyl-trans-tetra-dec-2-enoyl-ACP + Water  (cytosol)

55. 12mtmrs2eACP[c][e]:nad[c]P+ oxidoreductase (A-specific) (EAR12M14), EC 1.3.1.10
   12-methyl-trans-tetra-dec-2-enoyl-ACP + proton + Nicotinamide adenine dinucleotide phosphate - reduced -> 12-methyl-tetra-decanoyl-ACP + Nicotinamide adenine dinucleotide phosphate  (cytosol)
   Genes: g.1051.peg.960

56. 12-methyl-tetra-decanoyl-ACPmalonyl-[acyl-carrier-protein] C-acyltransferase (decarboxylating) (3OAS12M14), EC 2.3.1.41
   12-methyl-tetra-decanoyl-ACP + proton + Malonyl-[acyl-carrier protein] -> 14-methyl-3-oxo-hexa-decanoyl-ACP + acyl carrier protein + Carbon dioxide  (cytosol)
   Genes: (g.1051.peg.1772 or g.1051.peg.920 or g.1051.peg.2196) and (g.1051.peg.2290 or g.1051.peg.3422)

57. 14-methyl-3-oxo-hexa-decanoyl-ACPNADP+ oxidoreductase (3OAR14M16), EC 1.1.1.100
   14-methyl-3-oxo-hexa-decanoyl-ACP + proton + Nicotinamide adenine dinucleotide phosphate - reduced <-> 14-methyl-3-hydroxy-hexa-decanoyl-ACP + Nicotinamide adenine dinucleotide phosphate  (cytosol)
   Genes: g.1051.peg.1680 or g.1051.peg.5833 or g.1051.peg.4440 or g.1051.peg.4884 or g.1051.peg.5834 or g.1051.peg.2421 or g.1051.peg.2486 or g.1051.peg.2507 or g.1051.peg.466 or g.1051.peg.3243 or g.1051.peg.1197

58. 14-methyl-3-hydroxy-hexa-decanoyl-ACP hydro-lyase (3HAD14M16), EC 4.2.1.59
   14-methyl-3-hydroxy-hexa-decanoyl-ACP -> 14-methyl-trans-hexa-dec-2-enoyl-ACP + Water  (cytosol)

59. 14mtpalm2eACP[c][e]:nad[c]P+ oxidoreductase (A-specific) (EAR14M16), EC 1.3.1.10
   14-methyl-trans-hexa-dec-2-enoyl-ACP + proton + Nicotinamide adenine dinucleotide phosphate - reduced -> 14-methyl-hexa-decanoyl-ACP + Nicotinamide adenine dinucleotide phosphate  (cytosol)
   Genes: g.1051.peg.960

60. 14-methyl-trans-hexa-dec-2-enoyl-ACPNAD+ oxidoreductase (A-specific) (EAR14M16x), EC 1.3.1.9
   14-methyl-trans-hexa-dec-2-enoyl-ACP + proton + Nicotinamide adenine dinucleotide - reduced -> 14-methyl-hexa-decanoyl-ACP + Nicotinamide adenine dinucleotide  (cytosol)
   Genes: g.1051.peg.3712

61. 12-methyl-trans-tetra-dec-2-enoyl-ACPNAD+ oxidoreductase (A-specific) (EAR12M14x), EC 1.3.1.9
   12-methyl-trans-tetra-dec-2-enoyl-ACP + proton + Nicotinamide adenine dinucleotide - reduced -> 12-methyl-tetra-decanoyl-ACP + Nicotinamide adenine dinucleotide  (cytosol)
   Genes: g.1051.peg.3712

62. 10-methyl-trans-dodec-2-enoyl-ACPNAD+ oxidoreductase (A-specific) (EAR10M12x), EC 1.3.1.9
   10-methyl-trans-dodec-2-enoyl-ACP + proton + Nicotinamide adenine dinucleotide - reduced -> 10-methyl-dodecanoyl-ACP + Nicotinamide adenine dinucleotide  (cytosol)
   Genes: g.1051.peg.3712

63. 8-methyl-trans-dec-2-enoyl-ACPNAD+ oxidoreductase (A-specific) (EAR8M10x), EC 1.3.1.9
   8-methyl-trans-dec-2-enoyl-ACP + proton + Nicotinamide adenine dinucleotide - reduced -> 8-methyl-decanoyl-ACP + Nicotinamide adenine dinucleotide  (cytosol)
   Genes: g.1051.peg.3712

64. 6-methyl-trans-oct-2-enoyl-ACPNAD+ oxidoreductase (A-specific) (EAR6M8x), EC 1.3.1.9
   6-methyl-trans-oct-2-enoyl-ACP + proton + Nicotinamide adenine dinucleotide - reduced -> 6-methyl-octanoyl-ACP + Nicotinamide adenine dinucleotide  (cytosol)
   Genes: g.1051.peg.3712

65. 4-methyl-trans-hex-2-enoyl-ACPNAD+ oxidoreductase (A-specific) (EAR4M6x), EC 1.3.1.9
   4-methyl-trans-hex-2-enoyl-ACP + proton + Nicotinamide adenine dinucleotide - reduced -> 4-methyl-hexanoyl-ACP + Nicotinamide adenine dinucleotide  (cytosol)
   Genes: g.1051.peg.3712

66. enoyl-[acyl-carrier-protein] reductase (NADH) (n-C10:0) (EAR100x), EC 1.3.1.9
   proton + Nicotinamide adenine dinucleotide - reduced + trans-Dec-2-enoyl-[acyl-carrier protein] -> Decanoyl-ACP (n-C10:0ACP) + Nicotinamide adenine dinucleotide  (cytosol)
   Genes: g.1051.peg.3712

67. 3-oxoacyl-[acyl-carrier-protein] synthase (n-C12:0) (3OAS120), EC 2.3.1.41
   Decanoyl-ACP (n-C10:0ACP) + proton + Malonyl-[acyl-carrier protein] -> 3-Oxododecanoyl-[acyl-carrier protein] + acyl carrier protein + Carbon dioxide  (cytosol)
   Genes: ((g.1051.peg.920 or g.1051.peg.1772 or g.1051.peg.2196) and (g.1051.peg.2290 or g.1051.peg.3422)) or g.1051.peg.3599

68. 3-oxoacyl-[acyl-carrier-protein] reductase (n-C12:0) (3OAR120), EC 1.1.1.100
   3-Oxododecanoyl-[acyl-carrier protein] + proton + Nicotinamide adenine dinucleotide phosphate - reduced <-> (R)-3-Hydroxydodecanoyl-[acyl-carrier protein] + Nicotinamide adenine dinucleotide phosphate  (cytosol)
   Genes: (g.1051.peg.2421 or g.1051.peg.5834 or g.1051.peg.4440 or g.1051.peg.5833 or g.1051.peg.4884 or g.1051.peg.1680 or g.1051.peg.1197 or g.1051.peg.2507 or g.1051.peg.466 or g.1051.peg.3243 or g.1051.peg.2486) or g.1051.peg.1361

69. enoyl-[acyl-carrier-protein] reductase (NADPH) (n-C10:0) (EAR100y), EC 1.3.1.10
   proton + Nicotinamide adenine dinucleotide phosphate - reduced + trans-Dec-2-enoyl-[acyl-carrier protein] -> Decanoyl-ACP (n-C10:0ACP) + Nicotinamide adenine dinucleotide phosphate  (cytosol)
   Genes: g.1051.peg.960

70. 10mtundec2eACP[c][e]:nad[c]P+ oxidoreductase (A-specific) (EAR10M11), EC 1.3.1.10
   10-methyl-trans-undec-2-enoyl-ACP + proton + Nicotinamide adenine dinucleotide phosphate - reduced -> 10-methyl-undecanoyl-ACP + Nicotinamide adenine dinucleotide phosphate  (cytosol)
   Genes: g.1051.peg.960

71. 10-methyl-undecanoyl-ACPmalonyl-[acyl-carrier-protein] C-acyltransferase (decarboxylating) (3OAS10M11), EC 2.3.1.41
   10-methyl-undecanoyl-ACP + proton + Malonyl-[acyl-carrier protein] -> 12-methyl-3-oxo-tridecanoyl-ACP + acyl carrier protein + Carbon dioxide  (cytosol)
   Genes: (g.1051.peg.2290 or g.1051.peg.3422) and (g.1051.peg.2196 or g.1051.peg.920 or g.1051.peg.1772)

72. 12-methyl-3-oxo-tridecanoyl-ACPNADP+ oxidoreductase (3OAR12M13), EC 1.1.1.100
   12-methyl-3-oxo-tridecanoyl-ACP + proton + Nicotinamide adenine dinucleotide phosphate - reduced <-> 12-methyl-3-hydroxy-tridecanoyl-ACP + Nicotinamide adenine dinucleotide phosphate  (cytosol)
   Genes: g.1051.peg.5833 or g.1051.peg.4884 or g.1051.peg.4440 or g.1051.peg.1680 or g.1051.peg.2421 or g.1051.peg.5834 or g.1051.peg.2486 or g.1051.peg.1197 or g.1051.peg.3243 or g.1051.peg.2507 or g.1051.peg.466

73. 10-methyl-trans-undec-2-enoyl-ACPNAD+ oxidoreductase (A-specific) (EAR10M11x), EC 1.3.1.9
   10-methyl-trans-undec-2-enoyl-ACP + proton + Nicotinamide adenine dinucleotide - reduced -> 10-methyl-undecanoyl-ACP + Nicotinamide adenine dinucleotide  (cytosol)
   Genes: g.1051.peg.3712

74. enoyl-[acyl-carrier-protein] reductase (NADH) (n-C12:0) (EAR120x), EC 1.3.1.9
   proton + Nicotinamide adenine dinucleotide - reduced + trans-Dodec-2-enoyl-[acyl-carrier protein] -> Dodecanoyl-ACP (n-C12:0ACP) + Nicotinamide adenine dinucleotide  (cytosol)
   Genes: g.1051.peg.3712

75. 3-oxoacyl-[acyl-carrier-protein] synthase (n-C14:0) (3OAS140), EC 2.3.1.41
   Dodecanoyl-ACP (n-C12:0ACP) + proton + Malonyl-[acyl-carrier protein] -> 3-Oxotetradecanoyl-[acyl-carrier protein] + acyl carrier protein + Carbon dioxide  (cytosol)
   Genes: ((g.1051.peg.920 or g.1051.peg.1772 or g.1051.peg.2196) and (g.1051.peg.3422 or g.1051.peg.2290)) or g.1051.peg.3599

76. 3-oxoacyl-[acyl-carrier-protein] reductase (n-C14:0) (3OAR140), EC 1.1.1.100
   3-Oxotetradecanoyl-[acyl-carrier protein] + proton + Nicotinamide adenine dinucleotide phosphate - reduced <-> (R)-3-Hydroxytetradecanoyl-[acyl-carrier protein] + Nicotinamide adenine dinucleotide phosphate  (cytosol)
   Genes: (g.1051.peg.1680 or g.1051.peg.4884 or g.1051.peg.5833 or g.1051.peg.4440 or g.1051.peg.5834 or g.1051.peg.2421 or g.1051.peg.2486 or g.1051.peg.3243 or g.1051.peg.2507 or g.1051.peg.466 or g.1051.peg.1197) or g.1051.peg.1361

77. enoyl-[acyl-carrier-protein] reductase (NADPH) (n-C12:0) (EAR120y), EC 1.3.1.10
   proton + Nicotinamide adenine dinucleotide phosphate - reduced + trans-Dodec-2-enoyl-[acyl-carrier protein] -> Dodecanoyl-ACP (n-C12:0ACP) + Nicotinamide adenine dinucleotide phosphate  (cytosol)
   Genes: g.1051.peg.960

78. enoyl-[acyl-carrier-protein] reductase (NADH) (n-C12:1) (EAR121x), EC 1.3.1.9
   proton + Nicotinamide adenine dinucleotide - reduced + trans-3-cis-5-dodecenoyl-[acyl-carrier protein] -> cis-dodec-5-enoyl-[acyl-carrier protein] (n-C12:1) + Nicotinamide adenine dinucleotide  (cytosol)

79. 3-oxoacyl-[acyl-carrier-protein] synthase (n-C14:1) (3OAS141), EC 2.3.1.41
   cis-dodec-5-enoyl-[acyl-carrier protein] (n-C12:1) + proton + Malonyl-[acyl-carrier protein] -> 3-oxo-cis-myristol-7-eoyl-[acyl-carrier protein] + acyl carrier protein + Carbon dioxide  (cytosol)

80. 12mttritec2eACP[c][e]:nad[c]P+ oxidoreductase (A-specific) (EAR12M13), EC 1.3.1.10
   12-methyl-trans-tridec-2-enoyl-ACP + proton + Nicotinamide adenine dinucleotide phosphate - reduced -> 12-methyl-tridecanoyl-ACP + Nicotinamide adenine dinucleotide phosphate  (cytosol)
   Genes: g.1051.peg.960

81. 12-methyl-tridecanoyl-ACPmalonyl-[acyl-carrier-protein] C-acyltransferase (decarboxylating) (3OAS12M13), EC 2.3.1.41
   12-methyl-tridecanoyl-ACP + proton + Malonyl-[acyl-carrier protein] -> 14-methyl-3-oxo-pentadecanoyl-ACP + acyl carrier protein + Carbon dioxide  (cytosol)
   Genes: (g.1051.peg.1772 or g.1051.peg.920 or g.1051.peg.2196) and (g.1051.peg.2290 or g.1051.peg.3422)

82. 14-methyl-3-oxo-pentadecanoyl-ACPNADP+ oxidoreductase (3OAR14M15), EC 1.1.1.100
   14-methyl-3-oxo-pentadecanoyl-ACP + proton + Nicotinamide adenine dinucleotide phosphate - reduced <-> 14-methyl-3-hydroxy-pentadecanoyl-ACP + Nicotinamide adenine dinucleotide phosphate  (cytosol)
   Genes: g.1051.peg.2421 or g.1051.peg.5834 or g.1051.peg.5833 or g.1051.peg.4440 or g.1051.peg.4884 or g.1051.peg.1680 or g.1051.peg.1197 or g.1051.peg.466 or g.1051.peg.2507 or g.1051.peg.3243 or g.1051.peg.2486